KBase model GCF_000445425.4: Glycine, serine and threonine metabolism
Organism: Borrelia miyamotoi LB-2001
7 reactions and 1 gene.
The model file names no subsystems; reactions are grouped by the subsystem or pathway that their identifiers have in BiGG, VMH, KEGG or MetaCyc, so a group may be only a fragment of its pathway.

- H2O + Glycine + 5-10-Methylenetetrahydrofolate ⇌ L-Serine + Tetrahydrofolate in the cytosol. 5,10-Methylenetetrahydrofolate:glycine hydroxymethyltransferase (EC 2.1.2.1), encoded by I871_RS02925.
- L-Threonine → NH3 + 2-Oxobutyrate in the cytosol. L-threonine ammonia-lyase (2-oxobutanoate-forming) (EC 4.3.1.19), no gene assigned.
- NH3 + Pyruvate → L-Serine in the cytosol. L-serine ammonia-lyase (EC 4.2.1.13, 4.3.1.17, 4.3.1.19), no gene assigned.
- ADP + H+ + 3-Phosphoglycerate → ATP + Glycerate in the cytosol. ATP:(R)-glycerate 3-phosphotransferase (EC 2.7.1.31), no gene assigned.
- ATP + L-Aspartate → ADP + 4-Phospho-L-aspartate in the cytosol. ATP:L-aspartate 4-phosphotransferase (EC 2.7.2.4), no gene assigned.
- NADPH + H+ + 4-Phospho-L-aspartate → NADP + Phosphate + L-Aspartate4-semialdehyde in the cytosol. L-Aspartate-4-semialdehyde:NADP+ oxidoreductase (phosphorylating) (EC 1.2.1.11), no gene assigned.
- Glycine + H+ + Succinyl-CoA → CoA + CO2 + 5-Aminolevulinate in the cytosol. Succinyl-CoA:glycine C-succinyl-transferase(decarboxylating) (EC 2.3.1.37), no gene assigned.